One subsystem of Lactobacillus salivarius strain KLA002 (Tjmoutinho/Lactobacillus), a genome-scale metabolic model of Ligilactobacillus salivarius: 4 reactions and 4 genes.
The model file names no subsystems; reactions are grouped by the subsystem or pathway that their identifiers have in BiGG, VMH, KEGG or MetaCyc, so a group may be only a fragment of its pathway.

- H2O + H+ + 2-Phenylacetamide ⇌ NH3 + PACT in the cytosol. 2-phenylacetamide amidohydrolase (EC 3.5.1.4), encoded by 1624__SBML_DOTTSBML_DOT__peg_._1899.
- NAD + CoA + Acetaldehyde ⇌ NADH + Acetyl-CoA + H+ in the cytosol. acetaldehyde:NAD+ oxidoreductase (CoA-acetylating) (EC 1.2.1.10), encoded by 1624__SBML_DOTTSBML_DOT__peg_._1762.
- NAD + 4 H+ + (3S)-3-Hydroxyadipyl-CoA ⇌ NADH + 3-Oxoadipyl-CoA in the cytosol. (S)-3-hydroxyacyl-CoA:NAD+ oxidoreductase (EC 1.1.1.157, 1.1.1.35), encoded by 1624__SBML_DOTTSBML_DOT__peg_._511 or 1624__SBML_DOTTSBML_DOT__peg_._511.
- 2-Oxoglutarate + L-Phenylalanine ⇌ L-Glutamate + Phenylpyruvate in the cytosol. L-Phenylalanine:2-oxoglutarate aminotransferase (EC 2.6.1.1, 2.6.1.5, 2.6.1.57), encoded by 1624__SBML_DOTTSBML_DOT__peg_._146.

Genes: 1624__SBML_DOTTSBML_DOT__peg_._1899, 1624__SBML_DOTTSBML_DOT__peg_._1762, 1624__SBML_DOTTSBML_DOT__peg_._511, 1624__SBML_DOTTSBML_DOT__peg_._146

Subsystem: Phenylalanine metabolism